Aquifex aeolicus VF5 SEED model (Fxe/biomodels): Glycine cycle
Organism: Aquifex aeolicus VF5
4 reactions and 6 genes.

reaction | equation | compartment | EC | gene rule | PMID
S-aminomethyldihydrolipoylprotein:(6S)-tetrahydrofolate | H+ + Tetrahydrofolate + S-Aminomethyldihydrolipoylprotein <-> NH3 + 5-10-Methylenetetrahydrofolate + Dihydrolipolprotein | cytosol | 2.1.2.10 | peg.1021 and peg.771 | -
5,10-Methylenetetrahydrofolate:glycine hydroxymethyltransferase | H2O + Glycine + 5-10-Methylenetetrahydrofolate <-> L-Serine + Tetrahydrofolate | cytosol | 2.1.2.1 | peg.351 | -
dihydrolipoylprotein:NAD+ oxidoreductase | NAD + Dihydrolipolprotein <-> NADH + H+ + Lipoylprotein | cytosol | 1.8.1.4 | (peg.1323 and peg.771 and peg.772) or (peg.521) or (peg.771 and peg.772) | -
glycine:lipoylprotein oxidoreductase (decarboxylating and | Glycine + Lipoylprotein <-> CO2 + S-Aminomethyldihydrolipoylprotein | cytosol | 1.4.4.2 | (peg.1323) or (peg.772) | -

Genes: peg.1021, peg.771, peg.1323, peg.772, peg.521, peg.351